1958820.0 (lanl/friendlyNets): Vitamin B6 metabolism
Organism: Bacteroidales bacterium Phil12
9 reactions and 6 genes.
The model file names no subsystems; reactions are grouped by the subsystem or pathway that their identifiers have in BiGG, VMH, KEGG or MetaCyc, so a group may be only a fragment of its pathway.

1. NAD-dependent threonine 4-phosphate dehydrogenase (rxn03951_c0), EC 1.1.1.262
   4-(Phosphonooxy)-threonine + NAD <-> 2-Amino-3-oxo-4-phosphonooxybutyrate + NADH + H+  (cytosol)
   Genes: MDA3822424.1

2. 4-phospho-D-erythronate:NAD+ 2-oxidoreductase (rxn02939_c0), EC 1.1.1.290
   4-Phosphoerythronate + NAD <-> 2-Oxo-3-hydroxy-4-phosphobutanoate + NADH + H+  (cytosol)
   Genes: MDA3823150.1

3. O-Phospho-4-hydroxy-L-threonine:2-oxoglutarate aminotransferase (rxn03445_c0), EC 2.6.1.52
   2-Oxoglutarate + 4-(Phosphonooxy)-threonine <-> L-Glutamate + 2-Oxo-3-hydroxy-4-phosphobutanoate  (cytosol)
   Genes: MDA3823593.1

4. ATP:pyridoxal 5'-phosphotransferase (rxn00124_c0), EC 2.7.1.35
   Pyridoxal + ATP -> ADP + Pyridoxal phosphate + H+  (cytosol)
   Genes: MDA3824141.1

5. O-Phospho-4-hydroxy-L-threonine phospho-lyase (adding water) (rxn03446_c0), EC 4.2.3.1
   H2O + 4-(Phosphonooxy)-threonine -> 4-Hydroxy-L-threonine + Phosphate  (cytosol)
   Genes: MDA3823918.1

6. ATP:pyridoxine 5'-phosphotransferase (rxn01396_c0), EC 2.7.1.-, 2.7.1.35
   Pyridoxol + ATP -> Pyridoxine phosphate + ADP + H+  (cytosol)
   Genes: MDA3824141.1

7. Pyridoxine 5-phosphate:oxygen oxidoreductase (deaminating) (rxn00209_c0), EC 1.4.3.5
   O2 + Pyridoxine phosphate -> Pyridoxal phosphate + H2O2  (cytosol)
   Genes: MDA3821860.1

8. ATP:pyridoxal 5'-phosphotransferase (rxn01807_c0), EC 2.7.1.35
   PM + ATP -> ADP + H+ + Pyridoxamine phosphate  (cytosol)
   Genes: MDA3824141.1

9. Pyridoxamine-5'-phosphate:oxygen oxidoreductase (deaminating) (rxn00208_c0), EC 1.4.3.5
   Pyridoxamine phosphate + H2O + O2 -> Pyridoxal phosphate + NH3 + H2O2  (cytosol)
   Genes: MDA3821860.1

Genes: MDA3821860.1, MDA3822424.1, MDA3823150.1, MDA3824141.1, MDA3823918.1, MDA3823593.1